iJDZ836_nc12v7 (ModelSEED/ModelSEEDDatabase): mevalonate pathway I
Organism: Neurospora crassa OR74A
5 reactions and 5 genes.

1. HYDROXYMETHYLGLUTARYL-COA-SYNTHASE-RXN (HYDROXYMETHYLGLUTARYL-COA-SYNTHASE-RXN-L2R), EC 2.3.3.10
   acetoacetyl-CoA + acetyl-CoA + H2O => (S)-3-hydroxy-3-methylglutaryl-CoA + CoA + H+  (cytosol)
   Genes: NCU03922

2. 1.1.1.34-RXN (_1.1.1.34-RXN-R2L)
   2 NADPH + (S)-3-hydroxy-3-methylglutaryl-CoA + 2 H+ => 2 NADP+ + (R)-mevalonate + CoA  (cytosol)
   Genes: NCU00712

3. MEVALONATE-KINASE-RXN (MEVALONATE-KINASE-RXN-L2R), EC 2.7.1.36
   (R)-mevalonate + ATP => mevalonate-5-phosphate + ADP + H+  (cytosol)
   Genes: NCU03633

4. PHOSPHOMEVALONATE-KINASE-RXN (PHOSPHOMEVALONATE-KINASE-RXN-L2R), EC 2.7.4.2
   mevalonate-5-phosphate + ATP => mevalonate-diphosphate + ADP  (cytosol)
   Genes: NCU08671

5. DIPHOSPHOMEVALONTE-DECARBOXYLASE-RXN (DIPHOSPHOMEVALONTE-DECARBOXYLASE-RXN-L2R), EC 4.1.1.33
   mevalonate-diphosphate + ATP => phosphate + CO2 + isopentenyl diphosphate + ADP  (cytosol)
   Genes: NCU11381

Genes: NCU03922, NCU00712, NCU11381, NCU03633, NCU08671